One subsystem of SRR9274794.asm1 (Gibbons-Lab/2021_microbiome_course_data), a genome-scale metabolic model of an organism or community that the file does not name: 21 reactions and 24 genes.
The model file names no subsystems; reactions are grouped by the subsystem or pathway that their identifiers have in BiGG, VMH, KEGG or MetaCyc, so a group may be only a fragment of its pathway.

1. Aldehyde dehydrogenase  indole 3 acetaldehyde  NADP, EC 1.2.1.5
   H2O + Indole 3 acetaldehyde + NADP+ -> 2 H+ + Indole 3 acetate + NADPH  (cytosol)
   Genes: k141_76_77

2. 3-deoxy-D-arabino-heptulosonate 7-phosphate synthetase, EC 2.5.1.54
   D-Erythrose 4-phosphate + H2O + Phosphoenolpyruvate -> 2-Dehydro-3-deoxy-D-arabino-heptonate 7-phosphate + Phosphate  (cytosol)
   Genes: k141_48_36 or k141_48_37

3. 3-dehydroquinate synthase, EC 4.2.3.4
   2-Dehydro-3-deoxy-D-arabino-heptonate 7-phosphate -> 3-Dehydroquinate + Phosphate  (cytosol)
   Genes: k141_34_29

4. 3-dehydroquinate dehydratase, irreversible, EC 4.2.1.10
   3-Dehydroquinate -> 3-Dehydroshikimate + H2O  (cytosol)
   Genes: k141_34_28 or k141_34_29 or k141_68_25

5. Shikimate dehydrogenase, EC 1.1.1.25, 1.1.1.282
   3-Dehydroshikimate + H+ + NADPH <-> NADP+ + Shikimate  (cytosol)
   Genes: k141_34_29 or k141_35_18

6. Shikimate kinase, EC 2.7.1.71
   ATP + Shikimate -> ADP + H+ + Shikimate 5-phosphate  (cytosol)
   Genes: k141_34_29

7. 3-phosphoshikimate 1-carboxyvinyltransferase, EC 2.5.1.19
   Phosphoenolpyruvate + Shikimate 5-phosphate <-> 5-O-(1-Carboxyvinyl)-3-phosphoshikimate + Phosphate  (cytosol)
   Genes: k141_34_29 or k141_45_5

8. Chorismate synthase, EC 4.2.3.5
   5-O-(1-Carboxyvinyl)-3-phosphoshikimate -> Chorismate + Phosphate  (cytosol)
   Genes: k141_34_30

9. Anthranilate synthase, EC 4.1.3.27
   Chorismate + L-Glutamine -> Anthranilate + L-Glutamate + H+ + Pyruvate  (cytosol)
   Genes: k141_23_15 or k141_71_68 or (k141_23_15 and k141_71_68) or (k141_23_15 and k141_75_32)

10. Anthranilate phosphoribosyltransferase, EC 2.4.2.18
   Anthranilate + 5-Phospho-alpha-D-ribose 1-diphosphate -> Diphosphate + N-(5-Phospho-D-ribosyl)anthranilate  (cytosol)
   Genes: k141_23_15 or k141_71_68 or k141_75_32

11. Phosphoribosylanthranilate isomerase (irreversible), EC 5.3.1.24
   N-(5-Phospho-D-ribosyl)anthranilate -> 1-(2-Carboxyphenylamino)-1-deoxy-D-ribulose 5-phosphate  (cytosol)
   Genes: k141_25_9

12. Indole-3-glycerol-phosphate synthase, EC 4.1.1.48
   1-(2-Carboxyphenylamino)-1-deoxy-D-ribulose 5-phosphate + H+ -> C'-(3-Indolyl)-glycerol 3-phosphate + CO2 + H2O  (cytosol)
   Genes: k141_10_39 or k141_71_68

13. Tryptophan synthase (indoleglycerol phosphate), EC 4.2.1.20
   C'-(3-Indolyl)-glycerol 3-phosphate + L-Serine -> Glyceraldehyde 3-phosphate + H2O + L-Tryptophan  (cytosol)
   Genes: k141_10_38 or k141_10_39 or (k141_10_38 and k141_10_39)

14. Tryptophan synthase (indoleglycerol phosphate), EC 4.1.2.8, 4.2.1.20
   C'-(3-Indolyl)-glycerol 3-phosphate -> Glyceraldehyde 3-phosphate + Indole  (cytosol)
   Genes: k141_10_38 or k141_10_39 or (k141_10_38 and k141_10_39)

15. Tryptophan synthase (indole), EC 4.2.1.122, 4.2.1.20
   Indole + L-Serine -> H2O + L-Tryptophan  (cytosol)
   Genes: k141_10_39 or (k141_10_38 and k141_10_39)

16. Phenylalanine transaminase, EC 2.6.1.1, 2.6.1.5, 2.6.1.57, 2.6.1.9
   2-Oxoglutarate + L-Phenylalanine <-> L-Glutamate + Phenylpyruvate  (cytosol)
   Genes: k141_0_5 or k141_14_120 or k141_35_10 or k141_64_34 or k141_71_28 or k141_76_96

17. Tyrosine transaminase, EC 2.6.1.1, 2.6.1.5, 2.6.1.57, 2.6.1.9
   2-Oxoglutarate + L-Tyrosine <-> 3-(4-Hydroxyphenyl)pyruvate + L-Glutamate  (cytosol)
   Genes: k141_0_5 or k141_14_120 or k141_35_10 or k141_64_34 or k141_71_28

18. Tyrosine transaminase  irreversible, EC 2.6.1.1, 2.6.1.5, 2.6.1.57, 2.6.1.9
   3-(4-Hydroxyphenyl)pyruvate + L-Glutamate -> 2-Oxoglutarate + L-Tyrosine  (cytosol)
   Genes: k141_0_5 or k141_76_96

19. Chorismate mutase, EC 5.4.99.5
   Chorismate -> Prephenate  (cytosol)
   Genes: k141_48_104

20. Prephenate dehydrogenase, EC 1.3.1.12
   NAD+ + Prephenate -> 3-(4-Hydroxyphenyl)pyruvate + CO2 + NADH  (cytosol)
   Genes: k141_44_66 or k141_48_104

21. Prephenate dehydratase, EC 4.2.1.51, 4.2.1.91
   H+ + Prephenate -> CO2 + H2O + Phenylpyruvate  (cytosol)
   Genes: k141_44_67

Genes: k141_76_77, k141_23_15, k141_71_68, k141_75_32, k141_48_104, k141_34_30, k141_48_36, k141_48_37, k141_34_29, k141_34_28, k141_68_25, k141_10_39, k141_0_5, k141_14_120, k141_35_10, k141_64_34, k141_71_28, k141_76_96, k141_44_66, k141_44_67, k141_25_9, k141_45_5, k141_35_18, k141_10_38

Subsystem: Tyrosine, Tryptophan, and Phenylalanine Metabolism